# Metabolic pathways - Octadecabacter arcticus (part 4 of 8)
KEGG pathway oar01100
Organism: Octadecabacter arcticus (Prokaryotes > Bacteria > Alphaproteobacteria > Octadecabacter)
Derived from the reference map by orthology, which does not show that the pathway is active here.

Histidine biosynthesis, PRPP => histidine (module M00026, partly present)
5) N-(5'-Phospho-D-1'-ribulosylformimino)-5-amino-1-(5''-phospho-D-ribosyl)-4-imidazolecarboxamide <=> D-erythro-1-(Imidazol-4-yl)glycerol 3-phosphate. N-(5'-Phospho-D-1'-ribulosylformimino)-5-amino-1-(5''-phospho-D-ribosyl)-4-imidazolecarboxamide + L-Glutamine <=> D-erythro-1-(Imidazol-4-yl)glycerol 3-phosphate + 1-(5'-Phosphoribosyl)-5-amino-4-imidazolecarboxamide + L-Glutamate (R04558, EC 4.3.2.10). Catalysed by imidazole glycerol-phosphate synthase subunit HisF: hisF (OA238_c07550); imidazole glycerol-phosphate synthase subunit HisH: hisH (OA238_c07590).
6) D-erythro-1-(Imidazol-4-yl)glycerol 3-phosphate <=> 3-(Imidazol-4-yl)-2-oxopropyl phosphate. D-erythro-1-(Imidazol-4-yl)glycerol 3-phosphate <=> 3-(Imidazol-4-yl)-2-oxopropyl phosphate + H2O (R03457, EC 4.2.1.19). Catalysed by imidazoleglycerol-phosphate dehydratase: hisB (OA238_c07600).
7) 3-(Imidazol-4-yl)-2-oxopropyl phosphate <=> L-Histidinol phosphate. L-Histidinol phosphate + 2-Oxoglutarate <=> 3-(Imidazol-4-yl)-2-oxopropyl phosphate + L-Glutamate (R03243, EC 2.6.1.9). Catalysed by histidinol-phosphate aminotransferase: hisC (OA238_c05160), OA238_c09570.
8) L-Histidinol phosphate <=> L-Histidinol. Reaction R03013. No gene is listed for this step.
9) L-Histidinol <=> L-Histidinal. L-Histidinol + NAD+ <=> L-Histidinal + NADH + H+ (R03012, EC 1.1.1.23). Catalysed by histidinol dehydrogenase: hisD3 (OA238_c23860).
10) L-Histidinal <=> L-Histidine. L-Histidinal + H2O + NAD+ <=> L-Histidine + NADH + H+ (R01163, EC 1.1.1.23). Catalysed by histidinol dehydrogenase: hisD3.

KDO2-lipid A biosynthesis, Raetz pathway, LpxL-LpxM type (module M00060, partly present)
1) UDP-N-acetyl-alpha-D-glucosamine <=> UDP-3-O-(3-hydroxytetradecanoyl)-N-acetylglucosamine. (3R)-3-Hydroxytetradecanoyl-[acyl-carrier protein] + UDP-N-acetyl-alpha-D-glucosamine <=> Acyl-carrier protein + UDP-3-O-(3-hydroxytetradecanoyl)-N-acetylglucosamine (R04567, EC 2.3.1.129). Catalysed by UDP-N-acetylglucosamine acyltransferase: lpxA (OA238_c21590).
2) UDP-3-O-(3-hydroxytetradecanoyl)-N-acetylglucosamine <=> UDP-3-O-(3-hydroxytetradecanoyl)-D-glucosamine. UDP-3-O-(3-hydroxytetradecanoyl)-N-acetylglucosamine + H2O <=> UDP-3-O-(3-hydroxytetradecanoyl)-D-glucosamine + Acetate (R04587, EC 3.5.1.108). Catalysed by UDP-3-O-[3-hydroxymyristoyl] N-acetylglucosamine deacetylase: lpxC (OA238_c25730).
3) UDP-3-O-(3-hydroxytetradecanoyl)-D-glucosamine <=> UDP-2,3-bis(3-hydroxytetradecanoyl)glucosamine. UDP-3-O-(3-hydroxytetradecanoyl)-D-glucosamine + (3R)-3-Hydroxytetradecanoyl-[acyl-carrier protein] <=> UDP-2,3-bis(3-hydroxytetradecanoyl)glucosamine + Acyl-carrier protein (R04550, EC 2.3.1.191). Catalysed by UDP-3-O-[3-hydroxymyristoyl] glucosamine N-acyltransferase: lpxD (OA238_c21880).
4) UDP-2,3-bis(3-hydroxytetradecanoyl)glucosamine <=> Lipid X. UDP-2,3-bis(3-hydroxytetradecanoyl)glucosamine + H2O <=> UMP + Lipid X (R04549, EC 3.6.1.54). Catalysed by UDP-2,3-diacylglucosamine hydrolase: OA238_c21580.
5) UDP-2,3-bis(3-hydroxytetradecanoyl)glucosamine + Lipid X <=> Lipid A disaccharide. UDP-2,3-bis(3-hydroxytetradecanoyl)glucosamine + Lipid X <=> UDP + Lipid A disaccharide (R04606, EC 2.4.1.182). Catalysed by lipid-A-disaccharide synthase: lpxB (OA238_c21570).
6) Lipid A disaccharide <=> 2,3,2'3'-Tetrakis(3-hydroxytetradecanoyl)-D-glucosaminyl-1,6-beta-D-glucosamine 1,4'-bisphosphate. ATP + Lipid A disaccharide <=> ADP + 2,3,2'3'-Tetrakis(3-hydroxytetradecanoyl)-D-glucosaminyl-1,6-beta-D-glucosamine 1,4'-bisphosphate (R04657, EC 2.7.1.130). Catalysed by tetraacyldisaccharide 4'-kinase: lpxK (OA238_c41450).
7) 2,3,2'3'-Tetrakis(3-hydroxytetradecanoyl)-D-glucosaminyl-1,6-beta-D-glucosamine 1,4'-bisphosphate <=> 3-Deoxy-D-manno-octulosonyl-lipid IV(A). 2,3,2'3'-Tetrakis(3-hydroxytetradecanoyl)-D-glucosaminyl-1,6-beta-D-glucosamine 1,4'-bisphosphate + CMP-3-deoxy-D-manno-octulosonate <=> 3-Deoxy-D-manno-octulosonyl-lipid IV(A) + CMP (R04658, EC 2.4.99.12). Catalysed by 3-deoxy-D-manno-octulosonic-acid transferase: OA238_c08720, OA238_c41440.
8) 3-Deoxy-D-manno-octulosonyl-lipid IV(A) <=> KDO2-lipid IVA. 3-Deoxy-D-manno-octulosonyl-lipid IV(A) + CMP-3-deoxy-D-manno-octulosonate <=> KDO2-lipid IVA + CMP (R05074, EC 2.4.99.13). Catalysed by 3-deoxy-D-manno-octulosonic-acid transferase: OA238_c08720, OA238_c41440.
9) KDO2-lipid IVA <=> Lauroyl-KDO2-lipid IV(A). Dodecanoyl-[acyl-carrier protein] + KDO2-lipid IVA <=> Lauroyl-KDO2-lipid IV(A) + Acyl-carrier protein (R05146, EC 2.3.1.241). Catalysed by Kdo2-lipid IVA lauroyltransferase/acyltransferase: OA238_c08710, OA238_c17500, OA238_c24640, OA238_c42570, OA238_c46720.
10) Lauroyl-KDO2-lipid IV(A) <=> KDO2-lipid A. Reaction R05075. No gene is listed for this step.

Cobalamin biosynthesis, aerobic, uroporphyrinogen III => precorrin 2 => cobyrinate a,c-diamide (module M00925, partly present)
1) Uroporphyrinogen III <=> Precorrin 2. Reaction R03194 (cysG, nirE), as in step 1 of module M00924.
2) Precorrin 2 <=> Precorrin 3A. S-Adenosyl-L-methionine + Precorrin 2 <=> S-Adenosyl-L-homocysteine + Precorrin 3A + H+ (R03948, EC 2.1.1.130). Catalysed by precorrin-2/cobalt-factor-2 C20-methyltransferase: cobI.
3) Precorrin 3A <=> Precorrin 3B. Reaction R05217. No gene is listed for this step.
4) Precorrin 3B <=> Precorrin 4. S-Adenosyl-L-methionine + Precorrin 3B <=> S-Adenosyl-L-homocysteine + Precorrin 4 (R05180, EC 2.1.1.131). Catalysed by cobalt-precorrin 5A hydrolase / cobalt-factor III methyltransferase / precorrin-3B C17-methyltransferase: cobJ.
5) Precorrin 4 <=> Precorrin 5. S-Adenosyl-L-methionine + Precorrin 4 <=> S-Adenosyl-L-homocysteine + Precorrin 5 (R05181, EC 2.1.1.133). Catalysed by precorrin-4/cobalt-precorrin-4 C11-methyltransferase: cobM.
6) Precorrin 5 <=> Precorrin 6X. Reaction R05219. No gene is listed for this step.
7) Precorrin 6X <=> Precorrin 6Y. Precorrin 6Y + NADP+ <=> Precorrin 6X + NADPH + H+ (R05150, EC 1.3.1.54). Catalysed by precorrin-6A/cobalt-precorrin-6A reductase: cobK.
8) Precorrin 6Y <=> Precorrin 8X. 2 S-Adenosyl-L-methionine + Precorrin 6Y <=> 2 S-Adenosyl-L-homocysteine + Precorrin 8X + CO2 (R05149, EC 2.1.1.132). Catalysed by precorrin-6B C5,15-methyltransferase / cobalt-precorrin-6B C5,C15-methyltransferase: cobL.
9) Precorrin 8X <=> Hydrogenobyrinate (R05177, EC 5.4.99.61). Catalysed by precorrin-8X/cobalt-precorrin-8 methylmutase: cobH.
10) Hydrogenobyrinate <=> Hydrogenobyrinate a,c diamide. Hydrogenobyrinate + 2 L-Glutamine + 2 ATP + 2 H2O <=> Hydrogenobyrinate a,c diamide + 2 Orthophosphate + 2 L-Glutamate + 2 ADP (R05224, EC 6.3.5.9). Catalysed by cobyrinic acid a,c-diamide synthase: cobB.
11) Hydrogenobyrinate a,c diamide <=> Cob(II)yrinate a,c diamide. Hydrogenobyrinate a,c diamide + Cobalt ion + ATP + H2O <=> Cob(II)yrinate a,c diamide + Orthophosphate + ADP + H+ (R05227, EC 6.6.1.2). Catalysed by cobaltochelatase CobN: cobN (OA238_c01780); cobaltochelatase CobS: OA238_c25650; cobaltochelatase CobT: OA238_c25660.

Riboflavin biosynthesis, plants and bacteria, GTP => riboflavin/FMN/FAD (module M00125, partly present)
1) GTP <=> 2,5-Diamino-6-(5-phospho-D-ribosylamino)pyrimidin-4(3H)-one. GTP + 4 H2O <=> Formate + 2,5-Diamino-6-(5-phospho-D-ribosylamino)pyrimidin-4(3H)-one + 2 Orthophosphate (R00425, EC 3.5.4.25). Catalysed by GTP cyclohydrolase II: ribA (OA238_c41130); 3,4-dihydroxy 2-butanone 4-phosphate synthase / GTP cyclohydrolase II: ribB (OA238_c27580).
2) 2,5-Diamino-6-(5-phospho-D-ribosylamino)pyrimidin-4(3H)-one <=> 5-Amino-6-(5'-phosphoribosylamino)uracil. 2,5-Diamino-6-(5-phospho-D-ribosylamino)pyrimidin-4(3H)-one + H2O <=> 5-Amino-6-(5'-phosphoribosylamino)uracil + Ammonia (R03459, EC 3.5.4.26). Catalysed by diaminohydroxyphosphoribosylaminopyrimidine deaminase / 5-amino-6-(5-phosphoribosylamino)uracil reductase: ribD (OA238_c27640).
3) 5-Amino-6-(5'-phosphoribosylamino)uracil <=> 5-Amino-6-(5'-phospho-D-ribitylamino)uracil. 5-Amino-6-(5'-phospho-D-ribitylamino)uracil + NADP+ <=> 5-Amino-6-(5'-phosphoribosylamino)uracil + NADPH + H+ (R03458, EC 1.1.1.193). Catalysed by diaminohydroxyphosphoribosylaminopyrimidine deaminase / 5-amino-6-(5-phosphoribosylamino)uracil reductase: ribD.
4) 5-Amino-6-(5'-phospho-D-ribitylamino)uracil <=> 5-Amino-6-(1-D-ribitylamino)uracil. Reaction R07280. No gene is listed for this step.
5) New starting compound: D-Ribulose 5-phosphate <=> L-3,4-Dihydroxybutan-2-one 4-phosphate. D-Ribulose 5-phosphate <=> L-3,4-Dihydroxybutan-2-one 4-phosphate + Formate (R07281, EC 4.1.99.12). Catalysed by 3,4-dihydroxy 2-butanone 4-phosphate synthase / GTP cyclohydrolase II: ribB.
6) 5-Amino-6-(1-D-ribitylamino)uracil + L-3,4-Dihydroxybutan-2-one 4-phosphate <=> 6,7-Dimethyl-8-(D-ribityl)lumazine. 5-Amino-6-(1-D-ribitylamino)uracil + L-3,4-Dihydroxybutan-2-one 4-phosphate <=> 6,7-Dimethyl-8-(D-ribityl)lumazine + 2 H2O + Orthophosphate (R04457, EC 2.5.1.78). Catalysed by 6,7-dimethyl-8-ribityllumazine synthase: ribH1 (OA238_c27570), ribH2 (OA238_c39970), ribH3 (OA238_c42290).
7) 6,7-Dimethyl-8-(D-ribityl)lumazine <=> Riboflavin. 2 6,7-Dimethyl-8-(D-ribityl)lumazine <=> Riboflavin + 5-Amino-6-(1-D-ribitylamino)uracil (R00066, EC 2.5.1.9). Catalysed by riboflavin synthase: ribE (OA238_c27600).
8) Riboflavin <=> FMN. ATP + Riboflavin <=> ADP + FMN (R00549, EC 2.7.1.26). Catalysed by riboflavin kinase / FMN adenylyltransferase: ribF (OA238_c32480).
9) FMN <=> FAD. ATP + FMN <=> Diphosphate + FAD (R00161, EC 2.7.7.2). Catalysed by riboflavin kinase / FMN adenylyltransferase: ribF.

Deoxyribonucleotide biosynthesis, ADP/GDP/CDP/UDP => dATP/dGTP/dCTP/dUTP (module M00053, partly present)
1) ADP <=> dADP. dADP + Thioredoxin disulfide + H2O <=> Thioredoxin + ADP (R02017, EC 1.17.4.1). Catalysed by ribonucleoside-diphosphate reductase alpha chain: OA238_c05120, nrdJ (OA238_c22320), OA238_c26520.
2) dADP <=> dATP. ATP + dADP <=> ADP + dATP (R01137, EC 2.7.4.6). Catalysed by nucleoside-diphosphate kinase: ndk.
3) New starting compound: GDP <=> dGDP. dGDP + Thioredoxin disulfide + H2O <=> GDP + Thioredoxin (R02019, EC 1.17.4.1). Catalysed by ribonucleoside-diphosphate reductase alpha chain: OA238_c05120, nrdJ, OA238_c26520.
4) dGDP <=> dGTP. ATP + dGDP <=> ADP + dGTP (R01857, EC 2.7.4.6). Catalysed by nucleoside-diphosphate kinase: ndk.
5) New starting compound: CDP <=> dCDP. dCDP + Thioredoxin disulfide + H2O <=> Thioredoxin + CDP (R02024, EC 1.17.4.1). Catalysed by ribonucleoside-diphosphate reductase alpha chain: OA238_c05120, nrdJ, OA238_c26520.
6) dCDP <=> dCTP. ATP + dCDP <=> ADP + dCTP (R02326, EC 2.7.4.6). Catalysed by nucleoside-diphosphate kinase: ndk.
7) New starting compound: UDP <=> dUDP. dUDP + Thioredoxin disulfide + H2O <=> Thioredoxin + UDP (R02018, EC 1.17.4.1). Catalysed by ribonucleoside-diphosphate reductase alpha chain: OA238_c05120, nrdJ, OA238_c26520.
8) dUDP <=> dUTP. ATP + dUDP <=> ADP + dUTP (R02331, EC 2.7.4.6). Catalysed by nucleoside-diphosphate kinase: ndk.

Heme biosynthesis, plants and bacteria, glutamate => heme (module M00121, partly present)
1) L-Glutamate <=> L-Glutamyl-tRNA(Glu). tRNA(Glu) + L-Glutamate + ATP <=> L-Glutamyl-tRNA(Glu) + Diphosphate + AMP (R05578, EC 6.1.1.17). Catalysed by glutamyl-tRNA synthetase: gltX2 (OA238_c12080), gltX1 (OA238_c31230).
2) L-Glutamyl-tRNA(Glu) <=> (S)-4-Amino-5-oxopentanoate. Reaction R04109. No gene is listed for this step.
3) (S)-4-Amino-5-oxopentanoate <=> 5-Aminolevulinate. Reaction R02272. No gene is listed for this step.
4) 5-Aminolevulinate <=> Porphobilinogen. 2 5-Aminolevulinate <=> Porphobilinogen + 2 H2O (R00036, EC 4.2.1.24). Catalysed by porphobilinogen synthase: hemB (OA238_c19910).
5) Porphobilinogen <=> Hydroxymethylbilane. 4 Porphobilinogen + H2O <=> Hydroxymethylbilane + 4 Ammonia (R00084, EC 2.5.1.61). Catalysed by hydroxymethylbilane synthase: hemC (OA238_c36080).
6) Hydroxymethylbilane <=> Uroporphyrinogen III. Hydroxymethylbilane <=> Uroporphyrinogen III + H2O (R03165, EC 4.2.1.75). Catalysed by uroporphyrinogen-III synthase: OA238_c41670.
7) Uroporphyrinogen III <=> Coproporphyrinogen III. Uroporphyrinogen III <=> Coproporphyrinogen III + 4 CO2 (R03197, EC 4.1.1.37). Catalysed by uroporphyrinogen decarboxylase: hemE (OA238_c36090).
8) Coproporphyrinogen III <=> Protoporphyrinogen IX. Coproporphyrinogen III + Oxygen <=> Protoporphyrinogen IX + 2 CO2 + 2 H2O (R03220, EC 1.3.3.3). Catalysed by coproporphyrinogen III oxidase: hemF (OA238_c36100).
9) Protoporphyrinogen IX <=> Protoporphyrin. Protoporphyrinogen IX + 3 Quinone <=> Protoporphyrin + 3 Hydroquinone (R09489, EC 1.3.5.3). Catalysed by menaquinone-dependent protoporphyrinogen oxidase: OA238_c19990.
10) Protoporphyrin <=> Heme. Protoporphyrin + Fe2+ <=> Heme + 2 H+ (R00310, EC 4.98.1.1). Catalysed by protoporphyrin/coproporphyrin ferrochelatase: hemH (OA238_c44570).

Pimeloyl-ACP biosynthesis, BioC-BioH pathway, malonyl-ACP => pimeloyl-ACP (module M00572, partly present)
1) Malonyl-[acyl-carrier protein] <=> Malonyl-[acp] methyl ester. Reaction R09543. No gene is listed for this step.
2) Malonyl-[acp] methyl ester <=> 3-Ketoglutaryl-[acp] methyl ester. Malonyl-[acp] methyl ester + Malonyl-[acyl-carrier protein] <=> 3-Ketoglutaryl-[acp] methyl ester + CO2 + Acyl-carrier protein (R10115, EC 2.3.1.179, 2.3.1.41). Catalysed by 3-oxoacyl-[acyl-carrier-protein] synthase I: fabB; 3-oxoacyl-[acyl-carrier-protein] synthase II: fabF1.
3) 3-Ketoglutaryl-[acp] methyl ester <=> 3-Hydroxyglutaryl-[acp] methyl ester. 3-Ketoglutaryl-[acp] methyl ester + NADPH + H+ <=> 3-Hydroxyglutaryl-[acp] methyl ester + NADP+ (R10116, EC 1.1.1.100). Catalysed by 3-oxoacyl-[acyl-carrier protein] reductase: fabG1, OA238_c28430, OA238_c35090.
4) 3-Hydroxyglutaryl-[acp] methyl ester <=> Enoylglutaryl-[acp] methyl ester. 3-Hydroxyglutaryl-[acp] methyl ester <=> Enoylglutaryl-[acp] methyl ester + H2O (R10117, EC 4.2.1.59). Catalysed by 3-hydroxyacyl-[acyl-carrier-protein] dehydratase: fabZ.
5) Enoylglutaryl-[acp] methyl ester <=> Glutaryl-[acp] methyl ester. Enoylglutaryl-[acp] methyl ester + NADPH + H+ <=> Glutaryl-[acp] methyl ester + NADP+ (R10118, EC 1.3.1.10). Catalysed by enoyl-[acyl-carrier protein] reductase I: fabI2, fabI1.
6) Glutaryl-[acp] methyl ester <=> 3-Ketopimeloyl-[acp] methyl ester. Glutaryl-[acp] methyl ester + Malonyl-[acyl-carrier protein] <=> 3-Ketopimeloyl-[acp] methyl ester + CO2 + Acyl-carrier protein (R10119, EC 2.3.1.179, 2.3.1.41). Catalysed by 3-oxoacyl-[acyl-carrier-protein] synthase I: fabB; 3-oxoacyl-[acyl-carrier-protein] synthase II: fabF1.
7) 3-Ketopimeloyl-[acp] methyl ester <=> 3-Hydroxypimeloyl-[acp] methyl ester. 3-Ketopimeloyl-[acp] methyl ester + NADPH + H+ <=> 3-Hydroxypimeloyl-[acp] methyl ester + NADP+ (R10120, EC 1.1.1.100). Catalysed by 3-oxoacyl-[acyl-carrier protein] reductase: fabG1, OA238_c28430, OA238_c35090.
8) 3-Hydroxypimeloyl-[acp] methyl ester <=> Enoylpimeloyl-[acp] methyl ester. 3-Hydroxypimeloyl-[acp] methyl ester <=> Enoylpimeloyl-[acp] methyl ester + H2O (R10121, EC 4.2.1.59). Catalysed by 3-hydroxyacyl-[acyl-carrier-protein] dehydratase: fabZ.
9) Enoylpimeloyl-[acp] methyl ester <=> Pimeloyl-[acyl-carrier protein] methyl ester. Enoylpimeloyl-[acp] methyl ester + NADPH + H+ <=> Pimeloyl-[acyl-carrier protein] methyl ester + NADP+ (R10122, EC 1.3.1.10). Catalysed by enoyl-[acyl-carrier protein] reductase I: fabI2, fabI1.
10) Pimeloyl-[acyl-carrier protein] methyl ester <=> Pimeloyl-[acyl-carrier protein]. Reaction R09725. No gene is listed for this step.

Formaldehyde assimilation, serine pathway (module M00346, partly present)
1) Glycine <=> L-Serine. Reaction R00945 (glyA1), as in step 1 of module M00140.
2) L-Serine <=> Hydroxypyruvate. L-Serine + Glyoxylate <=> Hydroxypyruvate + Glycine (R00588, EC 2.6.1.45). Catalysed by alanine-glyoxylate transaminase / serine-glyoxylate transaminase / serine-pyruvate transaminase: sgaA (OA238_c05570), OA238_c09560.
3) Hydroxypyruvate <=> D-Glycerate. D-Glycerate + NAD+ <=> Hydroxypyruvate + NADH + H+ (R01388, EC 1.1.1.26, 1.1.1.81). Catalysed by glyoxylate reductase: gyaR3 (OA238_c04870); glyoxylate/hydroxypyruvate reductase: OA238_c08490.
4) D-Glycerate <=> 2-Phospho-D-glycerate. D-Glycerate + ATP <=> 2-Phospho-D-glycerate + ADP (R08572, EC 2.7.1.165). Catalysed by glycerate 2-kinase: OA238_160p1060, OA238_c30810.
5) 2-Phospho-D-glycerate <=> Phosphoenolpyruvate. Reaction R00658 (eno), as in step 2 of module M00003.
6) Phosphoenolpyruvate <=> Oxaloacetate. Reaction R00345. No gene is listed for this step.
7) Oxaloacetate <=> (S)-Malate. Reaction R00342 (mdh), as in step 10 of module M00009.
8) (S)-Malate <=> L-Malyl-CoA. Reaction R01256. No gene is listed for this step.
9) L-Malyl-CoA <=> Glyoxylate. Reaction R00473 (OA238_c37200), as in step 10 of module M00373.
10) Glyoxylate <=> Glycine. Reaction R00588 (sgaA, OA238_c09560), as in step 2 of module M00346.

De novo pyrimidine biosynthesis, glutamine (+ PRPP) => UMP (module M00051, partly present)
1) L-Glutamine <=> Carbamoyl phosphate. 2 ATP + L-Glutamine + HCO3- + H2O <=> 2 ADP + Orthophosphate + L-Glutamate + Carbamoyl phosphate (R00575, EC 6.3.5.5). Catalysed by carbamoyl-phosphate synthase large subunit: carB (OA238_c33740); carbamoyl-phosphate synthase small subunit: carA (OA238_c06260).
2) Carbamoyl phosphate <=> N-Carbamoyl-L-aspartate. Carbamoyl phosphate + L-Aspartate <=> Orthophosphate + N-Carbamoyl-L-aspartate (R01397, EC 2.1.3.2). Catalysed by aspartate carbamoyltransferase catalytic subunit: pyrB (OA238_c37600).
3) N-Carbamoyl-L-aspartate <=> (S)-Dihydroorotate. (S)-Dihydroorotate + H2O <=> N-Carbamoyl-L-aspartate (R01993, EC 3.5.2.3). Catalysed by dihydroorotase: pyrC (OA238_c28140), OA238_c37570.
4) (S)-Dihydroorotate <=> Orotate. (S)-Dihydroorotate + Quinone <=> Orotate + Hydroquinone (R01868, EC 1.3.5.2). Catalysed by dihydroorotate dehydrogenase: pyrD (OA238_c32960).
5) Orotate + 5-Phospho-alpha-D-ribose 1-diphosphate <=> Orotidine 5'-phosphate. Orotidine 5'-phosphate + Diphosphate <=> Orotate + 5-Phospho-alpha-D-ribose 1-diphosphate (R01870, EC 2.4.2.10). Catalysed by orotate phosphoribosyltransferase: pyrE (OA238_c28150).
6) Orotidine 5'-phosphate <=> UMP. Orotidine 5'-phosphate <=> UMP + CO2 (R00965, EC 4.1.1.23). Catalysed by orotidine-5'-phosphate decarboxylase: pyrF (OA238_c40380).

Leucine degradation, leucine => acetoacetate + acetyl-CoA (module M00036, partly present)
1) L-Leucine <=> 4-Methyl-2-oxopentanoate. L-Leucine + 2-Oxoglutarate <=> 4-Methyl-2-oxopentanoate + L-Glutamate (R01090, EC 2.6.1.42). Catalysed by branched-chain amino acid aminotransferase: OA238_c16910, ilvE.
2) 4-Methyl-2-oxopentanoate + Enzyme N6-(lipoyl)lysine => [Dihydrolipoyllysine-residue (2-methylpropanoyl)transferase] S-(3-methylbutanoyl)dihydrolipoyllysine. Reaction R07601 then R07602. No gene is listed for this step.
3) [Dihydrolipoyllysine-residue (2-methylpropanoyl)transferase] S-(3-methylbutanoyl)dihydrolipoyllysine <=> 3-Methylbutanoyl-CoA + Enzyme N6-(dihydrolipoyl)lysine. Reaction R04097. No gene is listed for this step.
4) Enzyme N6-(dihydrolipoyl)lysine <=> Enzyme N6-(lipoyl)lysine. Reaction R07618 (lpdA1, lpdA2, lpdA4), as in step 6 of module M00009.
5) From the product of step 3: 3-Methylbutanoyl-CoA <=> 3-Methylcrotonyl-CoA. 3-Methylbutanoyl-CoA + FAD <=> 3-Methylcrotonyl-CoA + FADH2 (R04095, EC 1.3.8.4, 1.3.8.7). Catalysed by acyl-CoA dehydrogenase: OA238_c47100; isovaleryl-CoA dehydrogenase: OA238_c28830.
6) 3-Methylcrotonyl-CoA <=> 3-Methylglutaconyl-CoA. ATP + 3-Methylcrotonyl-CoA + HCO3- <=> ADP + Orthophosphate + 3-Methylglutaconyl-CoA (R04138, EC 6.4.1.4). Catalysed by 3-methylcrotonyl-CoA carboxylase alpha subunit: mccA (OA238_c28780); 3-methylcrotonyl-CoA carboxylase beta subunit: mccB (OA238_c28800).
7) 3-Methylglutaconyl-CoA <=> (S)-3-Hydroxy-3-methylglutaryl-CoA. (S)-3-Hydroxy-3-methylglutaryl-CoA <=> 3-Methylglutaconyl-CoA + H2O (R02085, EC 4.2.1.18). Catalysed by methylglutaconyl-CoA hydratase: OA238_c28760.
8) (S)-3-Hydroxy-3-methylglutaryl-CoA <=> Acetoacetate. (S)-3-Hydroxy-3-methylglutaryl-CoA <=> Acetyl-CoA + Acetoacetate (R01360, EC 4.1.3.4). Catalysed by hydroxymethylglutaryl-CoA lyase: mvaB (OA238_c28770).

Pyrimidine deoxyribonucleotide biosynthesis, UDP => dTTP (module M00938, partly present)
1) UDP <=> dUDP. Reaction R02018 (OA238_c05120, nrdJ, OA238_c26520), as in step 7 of module M00053.
2) dUDP <=> dUTP. Reaction R02331 (ndk), as in step 8 of module M00053.
3) dUTP <=> dUMP. dUTP + H2O <=> dUMP + Diphosphate (R02100, EC 3.6.1.23). Catalysed by dUTP diphosphatase: dut (OA238_c04780).
4) dUMP <=> dTMP. 5,10-Methylenetetrahydrofolate + dUMP + NADPH + H+ <=> Tetrahydrofolate + dTMP + NADP+ (R06613, EC 2.1.1.148). Catalysed by thymidylate synthase (FAD): thyX (OA238_c06750).
5) dTMP <=> dTDP. ATP + dTMP <=> ADP + dTDP (R02094, EC 2.7.4.9). Catalysed by dTMP kinase: tmk (OA238_c26390).
6) dTDP <=> dTTP. ATP + dTDP <=> ADP + dTTP (R02093, EC 2.7.4.6). Catalysed by nucleoside-diphosphate kinase: ndk.

Ubiquinone biosynthesis, prokaryotes, chorismate (+ polyprenyl-PP) => ubiquinol (module M00117, partly present)
1) Chorismate <=> 4-Hydroxybenzoate. Reaction R01302. No gene is listed for this step.
2) 4-Hydroxybenzoate + all-trans-Polyprenyl diphosphate <=> 4-Hydroxy-3-polyprenylbenzoate. all-trans-Polyprenyl diphosphate + 4-Hydroxybenzoate <=> 4-Hydroxy-3-polyprenylbenzoate + Diphosphate (R05000, EC 2.5.1.39). Catalysed by 4-hydroxybenzoate polyprenyltransferase: OA238_c37510.
3) 4-Hydroxy-3-polyprenylbenzoate <=> 2-Polyprenylphenol. Reaction R04985. No gene is listed for this step.
4) 2-Polyprenylphenol <=> 2-Polyprenyl-6-hydroxyphenol. Reaction R08768. No gene is listed for this step.
5) 2-Polyprenyl-6-hydroxyphenol <=> 2-Polyprenyl-6-methoxyphenol. 2-Polyprenyl-6-hydroxyphenol + S-Adenosyl-L-methionine <=> 2-Polyprenyl-6-methoxyphenol + S-Adenosyl-L-homocysteine (R08769, EC 2.1.1.222). Catalysed by 2-polyprenyl-6-hydroxyphenyl methylase / 3-demethylubiquinone-9 3-methyltransferase: ubiG1 (OA238_c17230), ubiG2 (OA238_c44630).
6) 2-Polyprenyl-6-methoxyphenol <=> 2-Methoxy-6-all-trans-polyprenyl-1,4-benzoquinol. 2-Polyprenyl-6-methoxyphenol + Oxygen <=> 2-Methoxy-6-all-trans-polyprenyl-1,4-benzoquinol + H2O (R12658, EC 1.14.13.-). Catalysed by 2-octaprenyl-6-methoxyphenol hydroxylase: OA238_c06190, OA238_c41070.
7) 2-Methoxy-6-all-trans-polyprenyl-1,4-benzoquinol <=> 5-Methoxy-2-methyl-3-(all-trans-polyprenyl)benzene-1,4-diol. S-Adenosyl-L-methionine + 2-Methoxy-6-all-trans-polyprenyl-1,4-benzoquinol <=> S-Adenosyl-L-homocysteine + 5-Methoxy-2-methyl-3-(all-trans-polyprenyl)benzene-1,4-diol (R09737, EC 2.1.1.201). Catalysed by demethylmenaquinone methyltransferase / 2-methoxy-6-polyprenyl-1,4-benzoquinol methylase: ubiE (OA238_c48650).
8) 5-Methoxy-2-methyl-3-(all-trans-polyprenyl)benzene-1,4-diol <=> 3-Demethylubiquinol. Reaction R12067. No gene is listed for this step.
9) 3-Demethylubiquinol <=> Ubiquinol. S-Adenosyl-L-methionine + 3-Demethylubiquinol <=> S-Adenosyl-L-homocysteine + Ubiquinol (R12657, EC 2.1.1.64). Catalysed by 2-polyprenyl-6-hydroxyphenyl methylase / 3-demethylubiquinone-9 3-methyltransferase: ubiG1, ubiG2.

Pyridoxal phosphate biosynthesis, erythrose-4P => pyridoxal-P (module M00124, partly present)
1) D-Erythrose 4-phosphate <=> 4-Phospho-D-erythronate. Reaction R01825. No gene is listed for this step.
2) 4-Phospho-D-erythronate <=> 2-Oxo-3-hydroxy-4-phosphobutanoate. Reaction R04210. No gene is listed for this step.
3) 2-Oxo-3-hydroxy-4-phosphobutanoate <=> O-Phospho-4-hydroxy-L-threonine. O-Phospho-4-hydroxy-L-threonine + 2-Oxoglutarate <=> 2-Oxo-3-hydroxy-4-phosphobutanoate + L-Glutamate (R05085, EC 2.6.1.52). Catalysed by phosphoserine aminotransferase: serC.
4) O-Phospho-4-hydroxy-L-threonine <=> 2-Amino-3-oxo-4-phosphonooxybutyrate. O-Phospho-4-hydroxy-L-threonine + NAD+ <=> 2-Amino-3-oxo-4-phosphonooxybutyrate + NADH + H+ (R05681, EC 1.1.1.262). Catalysed by 4-hydroxythreonine-4-phosphate dehydrogenase: pdxA1 (OA238_c12530), pdxA2 (OA238_c22670).
5) 2-Amino-3-oxo-4-phosphonooxybutyrate <=> 3-Amino-2-oxopropyl phosphate. 2-Amino-3-oxo-4-phosphonooxybutyrate <=> 3-Amino-2-oxopropyl phosphate + CO2 (R07406, EC 1.1.1.262). Catalysed by 4-hydroxythreonine-4-phosphate dehydrogenase: pdxA1, pdxA2.
6) 3-Amino-2-oxopropyl phosphate <=> Pyridoxine phosphate. 3-Amino-2-oxopropyl phosphate + 1-Deoxy-D-xylulose 5-phosphate <=> Pyridoxine phosphate + Orthophosphate + 2 H2O (R05838, EC 2.6.99.2). Catalysed by pyridoxine 5-phosphate synthase: pdxJ (OA238_c02130).
7) Pyridoxine phosphate <=> Pyridoxal phosphate. Pyridoxine phosphate + Oxygen <=> Hydrogen peroxide + Pyridoxal phosphate (R00278, EC 1.4.3.5). Catalysed by pyridoxamine 5'-phosphate oxidase: pdxH (OA238_c22380), OA238_c29450.

Trans-cinnamate degradation, trans-cinnamate => acetyl-CoA (module M00545, partly present)
1) trans-Cinnamate <=> cis-3-(3-Carboxyethenyl)-3,5-cyclohexadiene-1,2-diol. trans-Cinnamate + Oxygen + NADH + H+ <=> cis-3-(3-Carboxyethenyl)-3,5-cyclohexadiene-1,2-diol + NAD+ (R06783, EC 1.14.12.19). Catalysed by 3-phenylpropionate/trans-cinnamate dioxygenase ferredoxin reductase component: OA238_c01430, OA238_c44960.
2) cis-3-(3-Carboxyethenyl)-3,5-cyclohexadiene-1,2-diol <=> trans-2,3-Dihydroxycinnamate. Reaction R06785. No gene is listed for this step.
3) From the substrate of step 1: trans-Cinnamate <=> trans-3-Hydroxycinnamate. Reaction R06781. No gene is listed for this step.
4) trans-3-Hydroxycinnamate <=> trans-2,3-Dihydroxycinnamate. trans-3-Hydroxycinnamate + Oxygen + NADH + H+ <=> trans-2,3-Dihydroxycinnamate + H2O + NAD+ (R06787, EC 1.14.13.127). Catalysed by 3-(3-hydroxy-phenyl)propionate hydroxylase: mhpA (OA238_c45820).
5) trans-2,3-Dihydroxycinnamate <=> 2-Hydroxy-6-ketononatrienedioate. Reaction R06788. No gene is listed for this step.
6) 2-Hydroxy-6-ketononatrienedioate <=> 2-Hydroxy-2,4-pentadienoate. 2-Hydroxy-6-ketononatrienedioate + H2O <=> 2-Hydroxy-2,4-pentadienoate + Fumarate (R06789, EC 3.7.1.14). Catalysed by 2-hydroxy-6-oxonona-2,4-dienedioate hydrolase: OA238_c05330.
7) 2-Hydroxy-2,4-pentadienoate <=> 4-Hydroxy-2-oxopentanoate. Reaction R02601. No gene is listed for this step.
8) 4-Hydroxy-2-oxopentanoate <=> Acetaldehyde. Acetaldehyde + Pyruvate <=> 4-Hydroxy-2-oxopentanoate (R00750, EC 4.1.3.39). Catalysed by 4-hydroxy 2-oxovalerate aldolase: OA238_c24310.
9) Acetaldehyde <=> Acetyl-CoA. Acetaldehyde + CoA + NAD+ <=> Acetyl-CoA + NADH + H+ (R00228, EC 1.2.1.10). Catalysed by acetaldehyde dehydrogenase: OA238_c24320.

Betaine degradation, bacteria, betaine => pyruvate (module M00975, partly present)
1) Betaine <=> N,N-Dimethylglycine. Reaction R13016. No gene is listed for this step.
2) N,N-Dimethylglycine <=> Sarcosine. N,N-Dimethylglycine + Tetrahydrofolate + Electron-transferring flavoprotein <=> Sarcosine + 5,10-Methylenetetrahydrofolate + Reduced electron-transferring flavoprotein (R01565, EC 1.5.8.4). Catalysed by dimethylglycine dehydrogenase: dmgdh2 (OA238_c04890), dmgdh1 (OA238_c19930), dmgdh3 (OA238_c19940), dmgdh5 (OA238_c34950), dmgdh4 (OA238_c40910).
3) Sarcosine <=> Glycine. Sarcosine + H2O + Oxygen <=> Glycine + Formaldehyde + Hydrogen peroxide (R00610, EC 1.5.3.1). Catalysed by sarcosine oxidase, subunit alpha: soxA1 (OA238_c20040); sarcosine oxidase, subunit beta: soxB2 (OA238_c20070); sarcosine oxidase, subunit delta: soxD1 (OA238_c20050); sarcosine oxidase, subunit gamma: OA238_c20030. Alternatively: Sarcosine + Tetrahydrofolate + Oxygen <=> Glycine + 5,10-Methylenetetrahydrofolate + Hydrogen peroxide (R12967, EC 1.5.3.24). Catalysed by sarcosine oxidase, subunit alpha: soxA1; sarcosine oxidase, subunit beta: soxB2; sarcosine oxidase, subunit delta: soxD1; sarcosine oxidase, subunit gamma: OA238_c20030.
4) Glycine <=> L-Serine. Reaction R00945 (glyA1), as in step 1 of module M00140.
5) L-Serine <=> Pyruvate. L-Serine <=> Pyruvate + Ammonia (R00220, EC 4.3.1.17, 4.3.1.19). Catalysed by L-serine dehydratase: sdaB (OA238_c07230); threonine dehydratase: OA238_c00510, eutB (OA238_c23650), OA238_c30690, OA238_c36750, OA238_c47450.

NAD biosynthesis, aspartate => quinolinate => NAD (module M00115, partly present)
1) L-Aspartate <=> Iminoaspartate. L-Aspartate + NAD+ <=> Iminoaspartate + NADH + H+ (R07410, EC 1.4.1.21, 1.4.1.29). Catalysed by aspartate dehydrogenase: OA238_c02590; iminosuccinate reductase: OA238_c05540. Alternatively: L-Aspartate + NADP+ <=> Iminoaspartate + NADPH + H+ (R07407, EC 1.4.1.21). Catalysed by aspartate dehydrogenase: OA238_c02590.
2) Iminoaspartate <=> Quinolinate. Reaction R04292. No gene is listed for this step.
3) Quinolinate <=> Nicotinate D-ribonucleotide. Reaction R03348. No gene is listed for this step.
4) Nicotinate D-ribonucleotide <=> Deamino-NAD+. ATP + Nicotinate D-ribonucleotide <=> Diphosphate + Deamino-NAD+ (R03005, EC 2.7.7.18). Catalysed by nicotinate-nucleotide adenylyltransferase: OA238_c31090.
5) Deamino-NAD+ <=> NAD+. ATP + Deamino-NAD+ + Ammonia <=> AMP + Diphosphate + NAD+ (R00189, EC 6.3.1.5). Catalysed by NAD+ synthase: nadE (OA238_c31250).

Nicotinate degradation, nicotinate => fumarate (module M00622, partly present)
1) Nicotinate <=> 6-Hydroxynicotinate. Reaction R09473. No gene is listed for this step.
2) 6-Hydroxynicotinate <=> 2,5-Dihydroxypyridine. Reaction R08764. No gene is listed for this step.
3) 2,5-Dihydroxypyridine <=> N-Formylmaleamic acid. 2,5-Dihydroxypyridine + Oxygen <=> N-Formylmaleamic acid (R09125, EC 1.13.11.9). Catalysed by 2,5-dihydroxypyridine 5,6-dioxygenase: OA238_c08170.
4) N-Formylmaleamic acid <=> Maleamate. N-Formylmaleamic acid + H2O <=> Maleamate + Formate (R09126, EC 3.5.1.106). Catalysed by N-formylmaleamate deformylase: OA238_c08160.
5) Maleamate <=> Maleic acid. Maleic acid + Ammonia <=> Maleamate + H2O (R03540, EC 3.5.1.107). Catalysed by maleamate amidohydrolase: OA238_c08180.
6) Maleic acid <=> Fumarate (R01087, EC 5.2.1.1). Catalysed by maleate isomerase: OA238_c03510, OA238_c08150, eutA (OA238_c23640).

Fatty acid biosynthesis, initiation (module M00082, partly present)
1) Acetyl-CoA <=> Malonyl-CoA. Reaction R00742 (accC2, accC3, accA, accD), as in step 1 of module M00376.
2) Malonyl-CoA <=> Malonyl-[acyl-carrier protein]. Malonyl-CoA + Acyl-carrier protein <=> CoA + Malonyl-[acyl-carrier protein] (R01626, EC 2.3.1.39). Catalysed by [acyl-carrier-protein] S-malonyltransferase: OA238_c10730.
3) From the substrate of step 1: Acetyl-CoA <=> Acetyl-[acyl-carrier protein]. Reaction R01624. No gene is listed for this step.
4) Acetyl-[acyl-carrier protein] + Malonyl-[acyl-carrier protein] <=> Acetoacetyl-[acp]. Reaction R04355 (fabB, fabF1), as in step 1 of module M00083.
  Alternative to steps 3-4: Acetyl-CoA + Malonyl-[acyl-carrier protein] <=> Acetoacetyl-[acp]. Acetyl-CoA + Malonyl-[acyl-carrier protein] <=> Acetoacetyl-[acp] + CoA + CO2 (R10707, EC 2.3.1.180). Catalysed by 3-oxoacyl-[acyl-carrier-protein] synthase III: fabH (OA238_c22820).

Phenylalanine biosynthesis, chorismate => phenylpyruvate => phenylalanine (module M00024, partly present)
1) Chorismate <=> Prephenate (R01715, EC 5.4.99.5). Catalysed by chorismate mutase: OA238_c35600.
